A KEGG organism pathway
Organism: Aeromicrobium chenweiae (Prokaryotes > Bacteria > Actinomycetota > Aeromicrobium)
Projected from a reference pathway through KEGG orthologs, so not all of it need apply to this organism.

Reaction sequence 1 (genes listed for only part of it):
1) Sulfate => Adenylyl sulfate. ATP + Sulfate <=> Diphosphate + Adenylyl sulfate (R00529, EC 2.7.7.4). Catalysed by sulfate adenylyltransferase subunit 1: C3E78_09585; sulfate adenylyltransferase subunit 2: C3E78_09580.
2) Adenylyl sulfate => 3'-Phosphoadenylyl sulfate. Reaction R00509. No gene is listed for this step.
3) 3'-Phosphoadenylyl sulfate => Sulfite. Thioredoxin + 3'-Phosphoadenylyl sulfate <=> Thioredoxin disulfide + Sulfite + Adenosine 3',5'-bisphosphate (R02021, EC 1.8.4.8). Catalysed by phosphoadenosine phosphosulfate reductase: C3E78_09575.
4) Sulfite => Hydrogen sulfide. Hydrogen sulfide + 6 Oxidized ferredoxin + 3 H2O <=> Sulfite + 6 Reduced ferredoxin + 6 H+ (R00859, EC 1.8.7.1). Catalysed by sulfite reductase (ferredoxin): C3E78_10585.

Further reactions:
- Hydrogen sulfide => L-Cysteine. O-Acetyl-L-serine + Hydrogen sulfide <=> L-Cysteine + Acetate (R00897, EC 2.5.1.47). Catalysed by cysteine synthase: C3E78_15675.

Name of this pathway: Sulfur cycle - Aeromicrobium chenweiae
KEGG pathway aez01320
Class: Pathway map

Sulfur is one of the six most common chemical elements CHNOPS that constitute living organisms. This map shows a biogeochemical cycle of sulfur compounds and how different microorganisms are responsible for chemical transformations under different environments including atmospheric, hydrospheric and lithospheric environments. Details of chemical reactions and responsible enzymes are shown in map00920 for Sulfur metabolism. Here chemical transformations are represented by KEGG modules, including sulfur reduction from elemental sulfur to hydrogen sulfide by sulfur-reducing bacteria and archaea, sulfide oxidation from hydrogen sulfide to elemental sulfur by sulfur-oxidizing phototrophs, sulfur oxidataion from thiosulfate to sulfate by sulfur-oxidizing chemotrophs, dissimilatory sulfate reduction by sulfate-reducing bacteria and archaea, and assimilatory sulfate reduction by both prokaryotes and eukaryotes excluding animals.

Modules complete in this genome:
- Cysteine biosynthesis, serine => cysteine (M00021)
